1-Acyl-sn-glycero-3-phosphoethanolamine (N-C18:0) metabolism (SMP0685414)

Organism: Campylobacter coli
Category: Metabolite Pathway / Metabolic
Propagated by homology from SMP0653491

Description
The metabolism of 1-Acyl-sn-glycero-3-phosphoethanolamine compounds represents a tightly coordinated sequence of biosynthetic and degradative processes that connect lipid metabolism with central carbon pathways such as glycolysis. The pathway typically begins with the formation of glycerol 3-phosphate, generated through the NADPH-dependent reduction of dihydroxyacetone phosphate (DHAP) by glycerol-3-phosphate dehydrogenase, linking the lipid pathway to glycolytic intermediates. This glycerol 3-phosphate then serves as a foundational scaffold for phospholipid biosynthesis. In the first acylation step, glycerol-3-phosphate acyltransferase transfers an acyl group from a corresponding acyl-CoA (such as lauroyl-, myristoyl-, or palmitoyl-CoA) to the sn-1 position, producing a lysophosphatidic acid (LysoPA) species. A second acyl chain, typically unsaturated, is added at the sn-2 position by 1-acylglycerol-3-phosphate O-acyltransferase, forming a fully acylated phosphatidic acid (PA). This PA is then activated by CDP-diglyceride synthetase using cytidine triphosphate (CTP) to yield CDP-diacylglycerol (CDP-DG), a key intermediate in the biosynthesis of phospholipids. Through the action of phosphatidylserine synthase, L-serine is incorporated to form phosphatidylserine (PS), which is subsequently decarboxylated by phosphatidylserine decarboxylase to produce phosphatidylethanolamine (PE). This PE can then undergo N-acylation of its ethanolamine headgroup, catalyzed by phospholipase A1, which transfers an additional acyl group (often saturated) from an acyl-CoA to form 1-Acyl-sn-glycero-3-phosphoethanolamine (N-acyl-PE). At this point, the N-acyl-PE molecule may function as a membrane-associated signaling or structural lipid. However, it can also be routed back into central metabolism. Glycerophosphoryl diester phosphodiesterase hydrolyzes the compound to yield 1-acyl-sn-glycerol 3-phosphate, ethanolamine, and a proton. The liberated ethanolamine is further catabolized by ethanolamine ammonia-lyase, which converts it into acetaldehyde and ammonia. Acetaldehyde is then oxidized by acetaldehyde dehydrogenase in the presence of NAD⁺ and Coenzyme A to form acetyl-CoA, a core metabolic intermediate that feeds directly into the TCA cycle or glycolysis via the acetyl-CoA.